One subsystem of 1122157.5 (emmamglass/ProbioticsAndWomensHealth), a genome-scale metabolic model of Laribacter hongkongensis DSM 14985: 8 reactions and 9 genes.
The model file names no subsystems; reactions are grouped by the subsystem or pathway that their identifiers have in BiGG, VMH, KEGG or MetaCyc, so a group may be only a fragment of its pathway.
Gene identifiers with a prefix, such as lhk:LHK_02662, appear to be sequence matches in KEGG and can belong to other species.

reaction | equation | compartment | EC | gene rule | PMID
Hydroxyethylthiazole Kinase | 4-Methyl-5--2-hydroxyethyl-thiazole + ATP <=> 4-Methyl-5--2-phosphoethyl-thiazole + ADP + H+ | cytosol | 2.7.1.50 | lhk:LHK_02662 | -
Tmp-Ppase | H+ + 4-Methyl-5--2-phosphoethyl-thiazole + 4-Amino-2-methyl-5-diphosphomethylpyrimidine <=> Thiamine phosphate + PPi | cytosol | 2.5.1.3 | lhk:LHK_02661 or tco:Theco_1139 | -
ATP:thiamin-phosphate phosphotransferase | ATP + Thiamine phosphate => ADP + TPP | cytosol | 2.7.4.16 | lhk:LHK_02387 | -
Thiamin Diphosphate Phosphohydrolase | H2O + TPP <=> Phosphate + H+ + Thiamine phosphate | cytosol | 3.6.1.15 | lhk:LHK_01380 or psuu:Psuf_007680 | -
Rxnqt-4191.D | H2O + Thiamine phosphate => Thiamin + Phosphate + H+ | cytosol | 3.1.3.-, 3.1.3.100, 3.1.3.2 | lhk:LHK_01380 or psuu:Psuf_007680 | -
Hydroxymethylpyrimidine Kinase (Phosphorylating) | Toxopyrimidine + ATP <=> ADP + H+ + 4-Amino-5-phosphomethyl-2-methylpyrimidine | cytosol | 2.7.1.49 | lhk:LHK_00016 or lhk:LHK_02660 | -
Hydroxymethylpyrimidine Phosphokinase | 4-Amino-5-phosphomethyl-2-methylpyrimidine + ATP <=> 4-Amino-2-methyl-5-diphosphomethylpyrimidine + ADP | cytosol | 2.7.4.7 | lhk:LHK_00016 or lhk:LHK_02660 | -
1-Deoxy-D-Xylulose-5-Phosphate Synthase | Pyruvate + H+ + Glyceraldehyde3-phosphate => 1-deoxy-D-xylulose5-phosphate + CO2 | cytosol | 2.2.1.7 | lhk:LHK_02324 | -

Subsystem: Thiamine metabolism